tetrahydrofolate biosynthesis in Dyadobacter sp. SG02
Subsystem of Dyadobacter_sp_SG02 (AuReMe/HoloInteract), a genome-scale metabolic model of Dyadobacter sp. SG02. It holds 3 reactions and 5 genes.

reaction | equation | compartment | EC | gene rule | PMID
tetrahydrofolate dehydrogenase/cyclohydrolase catalytic domain-containing protein | a 7,8-dihydrofolate + NADPH + H+ => a tetrahydrofolate + NADP+ | cytosol | - | (BMW93_RS03360) or (BMW93_RS10355) or (BMW93_RS13385) | -
dihydropteroate synthase | (7,8-dihydropterin-6-yl)methyl diphosphate + 4-aminobenzoate => 7,8-dihydropteroate + diphosphate | cytosol | - | BMW93_RS33075 | -
dihydrofolate synthase | L-glutamate + 7,8-dihydropteroate + ATP => H+ + 7,8-dihydrofolate monoglutamate + phosphate + ADP | cytosol | - | BMW93_RS27755 | -

Genes: BMW93_RS03360, BMW93_RS10355, BMW93_RS13385, BMW93_RS27755, BMW93_RS33075